Naphthalene degradation in Sinorhizobium meliloti (strain SM11)
Subsystem of Path2Models BMID000000142306, a genome-scale metabolic model of Sinorhizobium meliloti (strain SM11). It holds 2 reactions and 3 genes.
The model assigns no subsystems; reactions are grouped by the KEGG pathway of their KEGG reaction, so a group may be only a fragment of its pathway. Arrows are two-way because the pipeline did not curate directions.

1. 1-hydroxymethylnaphthalene:NAD+ oxidoreductase, EC 1.1.1.1
   H(+) + NADH(2-) + 1-naphthaldehyde <=> (1-naphthyl)methanol + NAD(+)  (intracellular)
   Genes: SM11_chr2178 or SM11_pC1351 or SM11_pD1433

2. (2-naphthyl)methanol:NAD+ oxidoreductase, EC 1.1.1.1, 1.1.1.90
   H(+) + NADH(2-) + 2-naphthaldehyde <=> (2-naphthyl)methanol + NAD(+)  (intracellular)
   Genes: SM11_chr2178 or SM11_pC1351 or SM11_pD1433